One subsystem of . (ModelSEED/MicrobiomeNotebooks), a genome-scale metabolic model of Bacteroides xylanisolvens: 19 reactions and 18 genes.
The model file names no subsystems; reactions are grouped by the subsystem or pathway that their identifiers have in BiGG, VMH, KEGG or MetaCyc, so a group may be only a fragment of its pathway.

reaction | equation | compartment | EC | gene rule | PMID
ATP:shikimate 3-phosphotransferase | ATP + Shikimate → ADP + H+ + 3-phosphoshikimate | cytosol | 2.7.1.71 | MCKEEP_07215 | -
Phosphoenolpyruvate:3-phosphoshikimate 5-O-(1-carboxyvinyl)-transferase | Phosphoenolpyruvate + 3-phosphoshikimate ⇌ Phosphate + 5-O--1-Carboxyvinyl-3-phosphoshikimate | cytosol | 2.5.1.19 | MCKEEP_00215 | -
5-O-(1-Carboxyvinyl)-3-phosphoshikimate phosphate-lyase (chorismate-forming) | 5-O--1-Carboxyvinyl-3-phosphoshikimate → Phosphate + Chorismate | cytosol | 4.2.3.5 | MCKEEP_24240 | -
Chorismate pyruvate-lyase (amino-accepting) | L-Glutamine + Chorismate → Pyruvate + L-Glutamate + H+ + Anthranilate | cytosol | 4.1.3.27 | MCKEEP_20080 and MCKEEP_20075 | -
N-(5-Phospho-D-ribosyl)anthranilate:pyrophosphate phosphoribosyl-transferase | Anthranilate + PRPP → PPi + H+ + N-5-phosphoribosyl-anthranilate | cytosol | 2.4.2.18 | MCKEEP_20085 | -
N-(5-Phospho-beta-D-ribosyl)anthranilate ketol-isomerase | N-5-phosphoribosyl-anthranilate ⇌ 1-(2-carboxyphenylamino)-1-deoxyribulose 5-phosphate | cytosol | 5.3.1.24 | MCKEEP_20095 | -
1-(2-Carboxyphenylamino)-1-deoxy-D-ribulose-5-phosphate carboxy-lyase(cyclizing) | H+ + 1-(2-carboxyphenylamino)-1-deoxyribulose 5-phosphate → H2O + CO2 + Indoleglycerol phosphate | cytosol | 4.1.1.48 | MCKEEP_20090 | -
(1S,2R)-1-C-(indol-3-yl)glycerol 3-phosphate D-glyceraldehyde-3-phosphate-lyase | Indoleglycerol phosphate ⇌ Glyceraldehyde3-phosphate + indol | cytosol | 4.1.2.8, 4.2.1.20 | MCKEEP_20100 and MCKEEP_20070 | -
L-serine hydro-lyase (adding indole; L-tryptophan-forming) | L-Serine + indol → H2O + L-Tryptophan | cytosol | 4.2.1.122, 4.2.1.20 | MCKEEP_20100 and MCKEEP_20070 | -
Chorismate pyruvatemutase | Chorismate → Prephenate | cytosol | 5.4.99.5 | MCKEEP_08990 or MCKEEP_08980 | -
Prephenate:NAD+ oxidoreductase(decarboxylating) | NAD + Prephenate → NADH + CO2 + p-hydroxyphenylpyruvate | cytosol | 1.3.1.12 | MCKEEP_08975 or MCKEEP_00215 | -
Prephenate:NADP+ oxidoreductase(decarboxylating) | NADP + Prephenate → NADPH + CO2 + p-hydroxyphenylpyruvate | cytosol | 1.3.1.13 | MCKEEP_08975 | -
prephenate hydro-lyase (decarboxylating; phenylpyruvate-forming) | H+ + Prephenate → H2O + CO2 + Phenylpyruvate | cytosol | 4.2.1.51, 4.2.1.91 | MCKEEP_08990 or MCKEEP_08980 | -
L-arogenate:2-oxoglutarate aminotransferase | Oxaloacetate + Pretyrosine ⇌ L-Aspartate + Prephenate | cytosol | 2.6.1.57, 2.6.1.78 | MCKEEP_08985 or MCKEEP_07060 | -
chorismate pyruvate-lyase (amino-accepting; anthranilate-forming) | NH3 + Chorismate → H2O + Pyruvate + H+ + Anthranilate | cytosol | 4.1.3.27 | MCKEEP_20080 and MCKEEP_20075 | -
Shikimate:NADP+ 3-oxidoreductase | NADP + Shikimate ⇌ NADPH + H+ + 3-Dehydroshikimate | cytosol | 1.1.1.25, 1.1.1.282 | MCKEEP_10370 or MCKEEP_10370 | -
Phosphoenolpyruvate:D-erythrose-4-phosphate C-(1-carboxyvinyl)transferase (phosphate hydrolysing, 2-carboxy-2-oxoethyl-forming) | H2O + Phosphoenolpyruvate + D-Erythrose4-phosphate → Phosphate + DAHP | cytosol | 2.5.1.54, 4.1.2.15 | MCKEEP_08980 | -
2-Dehydro-3-deoxy-D-arabino-heptonate 7-phosphate phosphate-lyase (cyclyzing) | DAHP → Phosphate + 5-Dehydroquinate | cytosol | 4.2.3.4 | MCKEEP_09225 | -
3-Dehydroquinate hydro-lyase | 5-Dehydroquinate → H2O + 3-Dehydroshikimate | cytosol | 4.2.1.10 | MCKEEP_03855 | -

Subsystem: Phenylalanine, tyrosine and tryptophan biosynthesis